One subsystem of Rectum.out.p_ctg.gfa.seq.fa.len.circular.fa.090 (ParkinsonLab/ChickenGIT_modeling), a genome-scale metabolic model of an organism or community that the file does not name: 4 reactions and 2 genes.

1. Ethanol:NADP+ oxidoreductase, EC 1.1.1.2
   NADP + Ethanol <-> H+ + Acetaldehyde + NADPH  (cytosol)
   Genes: Rectum_out_p_ctg_gfa_seq_fa_len_circular_478412_479641 or Rectum_out_p_ctg_gfa_seq_fa_len_circular_924891_926033

2. Glycerol:NADP+ oxidoreductase, EC 1.1.1.2
   NADP + Glycerol <-> H+ + NADPH + D-Glyceraldehyde  (cytosol)
   Genes: Rectum_out_p_ctg_gfa_seq_fa_len_circular_478412_479641 or Rectum_out_p_ctg_gfa_seq_fa_len_circular_924891_926033

3. indole-3-ethanol:NADP+ oxidoreductase, EC 1.1.1.2
   NADP + Tryptophol <-> H+ + NADPH + Indoleacetaldehyde  (cytosol)
   Genes: Rectum_out_p_ctg_gfa_seq_fa_len_circular_478412_479641 or Rectum_out_p_ctg_gfa_seq_fa_len_circular_924891_926033

4. 6-Hydroxyhexanoate:NADP+ oxidoreductase, EC 1.1.1.2
   NADP + 6-Hydroxyhexanoate <-> H+ + NADPH + 6-Oxohexanoate  (cytosol)
   Genes: Rectum_out_p_ctg_gfa_seq_fa_len_circular_478412_479641 or Rectum_out_p_ctg_gfa_seq_fa_len_circular_924891_926033

Genes: Rectum_out_p_ctg_gfa_seq_fa_len_circular_478412_479641, Rectum_out_p_ctg_gfa_seq_fa_len_circular_924891_926033

Subsystem: erythritol biosynthesis I